One subsystem of META-1 (Salb-GEM), a genome-scale metabolic model of Streptomyces albus J1074: 3 reactions and 6 genes.

- ATP + hydrogencarbonate + propanoyl-CoA <-> ADP + (S)-methylmalonyl-CoA + H+ + phosphate in the system. propionyl-CoA carboxylase;propionyl CoA carboxylase (EC 6.4.1.3), encoded by AGI87667.1 or AGI90544.1.
- (R)-methylmalonyl-CoA <-> (S)-methylmalonyl-CoA in the system. methylmalonyl-CoA epimerase;DL-methylmalonyl-CoA racemase;methylmalonyl CoA epimerase (EC 5.1.99.1), encoded by AGI87828.1.
- (R)-methylmalonyl-CoA <-> succinyl-CoA in the system. methylmalonyl-CoA mutase (EC 5.4.99.2), encoded by AGI90193.1 or AGI90987.1 or AGI90988.1.

Subsystem: propanoyl CoA degradation I